Cardiolipin Biosynthesis CL(i-12:0/18:2(9Z,11Z)/a-21:0/i-15:0)[rac] (PW625127)

Organism: Rattus norvegicus
Category: Metabolic
Propagated by homology from PW359375

Summary:
Cardiolipin (CL) is an important component of the inner mitochondrial membrane where it constitutes about 20% of the total lipid composition. It is essential for the optimal function of numerous enzymes that are involved in mitochondrial energy metabolism (Wikipedia). Cardiolipin biosynthesis occurs mainly in the mitochondria, but there also exists an alternative synthesis route for CDP-diacylglycerol that takes place in the endoplasmic reticulum. This second route may supplement this pathway. All membrane-localized enzymes are coloured dark green in the image. First, dihydroxyacetone phosphate (or glycerone phosphate) from glycolysis is used by the cytosolic enzyme glycerol-3-phosphate dehydrogenase [NAD(+)] to synthesize sn-glycerol 3-phosphate. Second, the mitochondrial outer membrane enzyme glycerol-3-phosphate acyltransferase esterifies an acyl-group to the sn-1 position of sn-glycerol 3-phosphate to form 1-acyl-sn-glycerol 3-phosphate (lysophosphatidic acid or LPA). Third, the enzyme 1-acyl-sn-glycerol-3-phosphate acyltransferase converts LPA into phosphatidic acid (PA or 1,2-diacyl-sn-glycerol 3-phosphate) by esterifying an acyl-group to the sn-2 position of the glycerol backbone. PA is then transferred to the inner mitochondrial membrane to continue cardiolipin synthesis. Fourth, magnesium-dependent phosphatidate cytidylyltransferase catalyzes the conversion of PA into CDP-diacylglycerol. Fifth, CDP-diacylglycerol--glycerol-3-phosphate 3-phosphatidyltransferase synthesizes phosphatidylglycerophosphate (PGP). Sixth, phosphatidylglycerophosphatase and protein-tyrosine phosphatase dephosphorylates PGP to form phosphatidylglycerol (PG). Last, cardiolipin synthase catalyzes the synthesis of cardiolipin by transferring a phosphatidyl group from a second CDP-diacylglycerol to PG. It requires a divalent metal cation cofactor.

Reactions among these elements:
1. Dihydroxyacetone phosphate + NADH => Glycerol 3-phosphate + NAD; catalysed by Glycerol-3-phosphate dehydrogenase [NAD(+)], cytoplasmic
2. Isododecanoyl-CoA + Glycerol 3-phosphate => Coenzyme A + LysoPA(i-12:0/0:0); catalysed by Glycerol-3-phosphate acyltransferase
3. LysoPA(i-12:0/0:0) + (9Z,11Z)-Octadecadienoyl-CoA => PA(i-12:0/18:2(9Z,11Z)) + Coenzyme A; catalysed by 1-Acyl-sn-glycerol-3-phosphate acyltransferase epsilon
4. Cytidine triphosphate + PA(i-12:0/18:2(9Z,11Z)) => Pyrophosphate + CDP-DG(i-12:0/18:2(9Z,11Z)); catalysed by Phosphatidate cytidylyltransferase 2
5. CDP-DG(i-12:0/18:2(9Z,11Z)) + Glycerol 3-phosphate => PGP(i-12:0/18:2(9Z,11Z)) + Cytidine monophosphate; catalysed by CDP-diacylglycerol--glycerol-3-phosphate 3-phosphatidyltransferase, mitochondrial

Proteins:
Glycerol-3-phosphate dehydrogenase [NAD(+)], cytoplasmic (Gpd1, Q5I0F4); Phosphatidate cytidylyltransferase 2 (Cds2, Q91XU8); Phosphatidylglycerophosphatase and protein-tyrosine phosphatase 1 (Ptpmt1, P0C089); Glycerol-3-phosphate acyltransferase; 1-Acyl-sn-glycerol-3-phosphate acyltransferase epsilon; CDP-diacylglycerol--glycerol-3-phosphate 3-phosphatidyltransferase, mitochondrial; Cardiolipin synthase

Genes in the diagram:
Gpd1l, Gpat2, Agpat3, Pgs1, Crls1

Metabolites:
(9Z,11Z)-Octadecadienoyl-CoA; CDP-DG(a-21:0/i-15:0); CDP-DG(i-12:0/18:2(9Z,11Z)); Coenzyme A; Cytidine monophosphate; Cytidine triphosphate; Dihydroxyacetone phosphate; Glycerol 3-phosphate; Hydrogen Ion; Isododecanoyl-CoA; LysoPA(i-12:0/0:0); NAD; NADH; PA(i-12:0/18:2(9Z,11Z)); PG(16:0/16:0); PGP(i-12:0/18:2(9Z,11Z)); Phosphate; Pyrophosphate; Water